Methionine and cysteine metabolism in Salmonella enterica subsp enterica serovar Enteritidis str CDC 2010K 1884
Subsystem of AGORA2 Salmonella enterica subsp enterica serovar Enteritidis str CDC 2010K 1884, a genome-scale metabolic model of Salmonella enterica subsp enterica serovar Enteritidis str CDC 2010K 1884, version 2.01. It holds 20 reactions and 22 genes.

1. Methyltransferase, EC 2.1.1.-
   5 Methyltetrahydropteroyltri L glutamate + S-Adenosyl-L-homocysteine + proton <=> S-Adenosyl-L-methionine + Tetrahydropteroyltri L glutamate  (cytosol)
   Genes: SEEE1884_RS31085
   MetaNetX MNXR29256

2. S-adenosylhomocysteine nucleosidase reversible, EC 3.2.2.9
   S-Adenosyl-L-homocysteine + Water <=> Adenine + S-Ribosyl-L-homocysteine  (cytosol)
   Genes: SEEE1884_RS26880 and SEEE1884_RS26880
   MetaNetX MNXR579

3. S-ribosylhomocysteine cleavage enzyme, EC 4.4.1.21
   S-Ribosyl-L-homocysteine => 4,5-dihydroxy-2,3-pentanedione + L-homocysteine  (cytosol)
   Genes: SEEE1884_RS24650
   MetaNetX MNXR4623

4. Cystathionine Beta-Synthase, EC 4.2.1.22
   L-homocysteine + L-serine => L-cystathionine + Water  (cytosol)
   Genes: 882873.3.1197_7.peg or 882873.3.3828_5.peg
   Rhea 10115; KEGG R01290; MetaNetX MNXR97019

5. cystathionine b-lyase, EC 4.4.1.8
   L-cystathionine + Water => L-homocysteine + Ammonium + Pyruvate  (cytosol)
   Genes: 882873.3.4393_18.peg
   MetaNetX MNXR93712

6. Methionine Synthase, EC 2.1.1.13
   5-Methyltetrahydrofolate + L-homocysteine => proton + L-methionine + 5,6,7,8-Tetrahydrofolate  (cytosol)
   Genes: 882873.3.629.peg
   Rhea 11175; KEGG R00946; MetaNetX MNXR101481

7. Methionine Adenosyltransferase, EC 2.5.1.6
   ATP + Water + L-methionine => S-Adenosyl-L-methionine + hydrogenphosphate + Diphosphate  (cytosol)
   Genes: SEEE1884_RS45010
   Rhea 21083; KEGG R00177; MetaNetX MNXR101407

8. L-methionine-S-oxide reductase, reversible, EC 1.8.4.13, 1.8.4.14
   L-Methionine Sulfoxide + Reduced thioredoxin <=> Water + L-methionine + Oxidized thioredoxin  (cytosol)
   Genes: SEEE1884_RS28120
   MetaNetX MNXR83306

9. cysteine synthase (Thiosulfate), EC 2.5.1.47
   O-Acetyl-L-serine + Reduced thioredoxin + thiosulfate(2-) <=> Acetate + L-cysteine + proton + Sulfite + Oxidized thioredoxin  (cytosol)
   Genes: SEEE1884_RS42055
   MetaNetX MNXR82091

10. Cysteine Desulfhydrase, EC 4.4.1.1
   L-cysteine + Water => Hydrogen sulfide + Ammonium + Pyruvate  (cytosol)
   Genes: SEEE1884_RS44660
   MetaNetX MNXR82085

11. cysteine synthase, EC 2.5.1.47
   O-Acetyl-L-serine + Hydrogen sulfide => Acetate + L-cysteine + proton  (cytosol)
   Genes: 882873.3.1197_7.peg or 882873.3.3828_5.peg
   MetaNetX MNXR30965

12. O-Acetyl-L-homoserine succinate-lyase (adding cysteine), EC 2.5.1.48
   O-Acetyl-L-homoserine + L-cysteine => Acetate + L-cystathionine + proton  (cytosol)
   Genes: 882873.3.1533.peg
   MetaNetX MNXR79604

13. O-succinylhomoserine lyase reversible, EC 4.2.99.9
   L-cysteine + O-Succinyl-L-homoserine <=> L-cystathionine + proton + Succinate  (cytosol)
   Genes: SEEE1884_RS31470
   MetaNetX MNXR15065

14. O-succinylhomoserine lyase (elimination), reversible, EC 4.2.99.9
   Water + O-Succinyl-L-homoserine <=> 2-Oxobutanoate + proton + Ammonium + Succinate  (cytosol)
   Genes: SEEE1884_RS31470
   MetaNetX MNXR84197

15. 5 methyltetrahydropteroyltriglutamate homocysteine S methyltransferase, EC 2.1.1.14
   5 Methyltetrahydropteroyltri L glutamate + L-homocysteine => L-methionine + Tetrahydropteroyltri L glutamate  (cytosol)
   Genes: 882873.3.1451_18.peg
   MetaNetX MNXR7613

16. homoserine O-succinyltransferase, EC 2.3.1.46
   L-homoserine + Succinyl-CoA => Coenzyme A + O-Succinyl-L-homoserine  (cytosol)
   Genes: 882873.3.621.peg
   MetaNetX MNXR3051

17. RE3009C
   Phosphoadenosine phosphosulfate + Reduced thioredoxin => 2 proton + adenosine 3,5-bismonophosphate(4-) + Sulfite + Oxidized thioredoxin  (cytosol)
   Genes: unknown gene and SEEE1884_RS45760
   MetaNetX MNXR83571

18. Serine acetyltransferase (EC 2.3.1.30)
   Acetyl-CoA + L-serine => O-Acetyl-L-serine + Coenzyme A  (cytosol)
   Genes: 882873.3.251_1.peg
   MetaNetX MNXR4808

19. 2-keto-4-methylthiobutyrate transamination, EC 2.6.1.5, 2.6.1.57
   2-keto-4-methylthiobutyrate + L-glutamate => 2-Oxoglutarate + L-methionine  (cytosol)
   Genes: SEEE1884_RS29165
   KEGG R07396; MetaNetX MNXR95923

20. L-Serine Ammonia-Lyase Ec:4.3.1.17
   L-serine => Ammonium + Pyruvate  (cytosol)
   Genes: (SEEE1884_RS36735 or SEEE1884_RS44265 or SEEE1884_RS45610 or SEEE1884_RS32100) and (SEEE1884_RS32100 or SEEE1884_RS45610 or SEEE1884_RS36735 or SEEE1884_RS44265)
   MetaNetX MNXR84190

Genes: SEEE1884_RS31085, SEEE1884_RS26880, SEEE1884_RS44660, 882873.3.1197_7.peg, 882873.3.3828_5.peg, SEEE1884_RS42055, 882873.3.4393_18.peg, 882873.3.621.peg, SEEE1884_RS45010, 882873.3.1533.peg, 882873.3.629.peg, SEEE1884_RS28120, 882873.3.1451_18.peg, SEEE1884_RS45760, SEEE1884_RS24650, 882873.3.251_1.peg, SEEE1884_RS31470, SEEE1884_RS29165, SEEE1884_RS36735, SEEE1884_RS44265, SEEE1884_RS45610, SEEE1884_RS32100